Cardiolipin Biosynthesis CL(18:1(11Z)/16:1(9Z)/20:4(5Z,8Z,11Z,14Z)/20:4(5Z,8Z,11Z,14Z)) (SMP0078681, PW079697)

Organism: Bos taurus
Category: Metabolic

Summary
Cardiolipin (CL) is an important component of the inner mitochondrial membrane where it constitutes about 20% of the total lipid composition. It is essential for the optimal function of numerous enzymes that are involved in mitochondrial energy metabolism. (Wikipedia) Cardiolipin biosynthesis occurs mainly in the mitochondria, but there also exists an alternative synthesis route for CDP-diacylglycerol that takes place in the endoplasmic reticulum. This second route may supplement this pathway. All membrane-localized enzymes are coloured dark green in the image. First, dihydroxyacetone phosphate (or glycerone phosphate) from glycolysis is used by the cytosolic enzyme glycerol-3-phosphate dehydrogenase [NAD(+)] to synthesize sn-glycerol 3-phosphate. Second, the mitochondrial outer membrane enzyme glycerol-3-phosphate acyltransferase esterifies an acyl-group to the sn-1 position of sn-glycerol 3-phosphate to form 1-acyl-sn-glycerol 3-phosphate (lysophosphatidic acid or LPA). Third, the enzyme 1-acyl-sn-glycerol-3-phosphate acyltransferase converts LPA into phosphatidic acid (PA or 1,2-diacyl-sn-glycerol 3-phosphate) by esterifying an acyl-group to the sn-2 position of the glycerol backbone. PA is then transferred to the inner mitochondrial membrane to continue cardiolipin synthesis. Fourth, magnesium-dependent phosphatidate cytidylyltransferase catalyzes the conversion of PA into CDP-diacylglycerol. Fifth, CDP-diacylglycerol--glycerol-3-phosphate 3-phosphatidyltransferase synthesizes phosphatidylglycerophosphate (PGP). Sixth, phosphatidylglycerophosphatase and protein-tyrosine phosphatase dephosphorylates PGP to form phosphatidylglycerol (PG). Last, cardiolipin synthase catalyzes the synthesis of cardiolipin by transferring a phosphatidyl group from a second CDP-diacylglycerol to PG. It requires a divalent metal cation cofactor.

Proteins
Glycerol-3-phosphate dehydrogenase [NAD(+)], cytoplasmic (GPD1, Q5EA88); Phosphatidate cytidylyltransferase 2 (CDS2, A0JNC1); Dihydroxyacetone phosphate acyltransferase (GNPAT, A4IF87); CDP-diacylglycerol--glycerol-3-phosphate 3-phosphatidyltransferase, mitochondrial (PGS1, Q2KJ28); CRLS1 protein (CRLS1, A5PJS7); Protein tyrosine phosphatase, mitochondrial 1 (PTPMT1, Q2NKZ7); 1-acyl-sn-glycerol-3-phosphate acyltransferase delta (AGPAT4, Q5E9R2)

Metabolites
CDP-DG(18:1(11Z)/16:1(9Z)); CDP-DG(20:4(5Z,8Z,11Z,14Z)/20:4(5Z,8Z,11Z,14Z)); CL(18:1(11Z)/16:1(9Z)/20:4(5Z,8Z,11Z,14Z)/20:4(5Z,8Z,11Z,14Z)); Coenzyme A; Cytidine monophosphate; Cytidine triphosphate; Dihydroxyacetone phosphate; Glycerol 3-phosphate; Hydrogen Ion; LPA(18:1(11Z)/0:0); NAD; NADH; PA(18:1(11Z)/16:1(9Z)); PG(18:1(11Z)/16:1(9Z)); PGP(18:1(11Z)/16:1(9Z)); Palmitoleyl-CoA; Phosphate; Pyrophosphate; Water; cis-Vaccenoyl-CoA

Steps
1. NADH + Dihydroxyacetone phosphate + Hydrogen Ion => NAD + Glycerol 3-phosphate; enzyme: Glycerol-3-phosphate dehydrogenase [NAD(+)], cytoplasmic (GPD1)
2. Glycerol 3-phosphate + cis-Vaccenoyl-CoA => Coenzyme A + LPA(18:1(11Z)/0:0); enzyme: Dihydroxyacetone phosphate acyltransferase (GNPAT)
3. Palmitoleyl-CoA + LPA(18:1(11Z)/0:0) => Coenzyme A + PA(18:1(11Z)/16:1(9Z)); enzyme: 1-acyl-sn-glycerol-3-phosphate acyltransferase delta (AGPAT4)
4. Transport: PA(18:1(11Z)/16:1(9Z)) [Mitochondrial Outer Membrane] => PA(18:1(11Z)/16:1(9Z)) [Mitochondrial Inner Membrane]
5. Cytidine triphosphate + PA(18:1(11Z)/16:1(9Z)) => CDP-DG(18:1(11Z)/16:1(9Z)) + Pyrophosphate; enzyme: Phosphatidate cytidylyltransferase 2 (CDS2); EC 2.7.7.41
6. CDP-DG(18:1(11Z)/16:1(9Z)) + Glycerol 3-phosphate => Cytidine monophosphate + PGP(18:1(11Z)/16:1(9Z)); enzyme: CDP-diacylglycerol--glycerol-3-phosphate 3-phosphatidyltransferase, mitochondrial (PGS1); EC 2.7.8.5
7. Water + PGP(18:1(11Z)/16:1(9Z)) => PG(18:1(11Z)/16:1(9Z)) + Phosphate; enzyme: Protein tyrosine phosphatase, mitochondrial 1 (PTPMT1)
8. PG(18:1(11Z)/16:1(9Z)) + CDP-DG(20:4(5Z,8Z,11Z,14Z)/20:4(5Z,8Z,11Z,14Z)) => Cytidine monophosphate + CL(18:1(11Z)/16:1(9Z)/20:4(5Z,8Z,11Z,14Z)/20:4(5Z,8Z,11Z,14Z)); enzyme: CRLS1 protein (CRLS1)

Linked pathways
Glycolysis via Dihydroxyacetone phosphate